One subsystem of EMBL GEMs Campylobacter jejuni isolate W1, a genome-scale metabolic model of Campylobacter jejuni isolate W1: 38 reactions and 16 genes.
The model file names no subsystems; reactions are grouped by the subsystem or pathway that their identifiers have in BiGG, VMH, KEGG or MetaCyc, so a group may be only a fragment of its pathway.

1. Adenylate kinase, EC 2.7.4.3
   AMP + ATP ⇌ 2 ADP  (cytosol)
   Genes: WP_087723945.1

2. Adenine phosphoribosyltransferase, EC 2.4.2.8
   Adenine + 5-Phospho-alpha-D-ribose 1-diphosphate → AMP + Diphosphate  (cytosol)
   Genes: WP_087724693.1

3. Ap4A synthetase, EC 2.7.7
   2 ATP + H+ → P1,P4-Bis(5'-adenosyl) tetraphosphate + Diphosphate  (cytosol)
   Genes: WP_087723509.1

4. Ap4A hydrolase, EC 3.6.1.41
   P1,P4-Bis(5'-adenosyl) tetraphosphate + H2O → 2 ADP + 2 H+  (cytosol)

5. ATP amine hydrolysis (spontaneous), EC 3.5.4.18
   ATP + H+ + H2O → ITP + Ammonium  (cytosol)
   Genes: none (spontaneous)

6. Nucleoside triphosphate pyrophosphorylase (itp), EC 3.6.1.8
   H2O + ITP → H+ + IMP + Diphosphate  (cytosol)
   Genes: WP_087724647.1

7. CMP nucleosidase, EC 3.2.2.10
   CMP + H2O → Cytosine + Alpha-D-Ribose 5-phosphate  (cytosol)

8. Cytosine deaminase, EC 3.5.4.1
   Cytosine + H+ + H2O → Ammonium + Uracil  (cytosol)

9. Uracil phosphoribosyltransferase, EC 2.4.2.9
   5-Phospho-alpha-D-ribose 1-diphosphate + Uracil → Diphosphate + UMP  (cytosol)
   Genes: WP_087722604.1

10. UMP kinase, EC 2.7.4.4
   ATP + UMP ⇌ ADP + UDP  (cytosol)
   Genes: WP_087725341.1

11. Deoxyadenylate kinase, EC 2.7.4.3
   ATP + DAMP ⇌ ADP + DADP  (cytosol)
   Genes: WP_087723945.1 or WP_087724432.1

12. Nucleoside-diphosphate kinase (ATP:dADP), EC 2.7.4.6
   ATP + DADP ⇌ ADP + DATP  (cytosol)
   Genes: WP_087724779.1

13. Deoxyguanylate kinase (dGMP:ATP), EC 2.7.4.8
   ATP + DGMP ⇌ ADP + DGDP  (cytosol)
   Genes: WP_087723597.1

14. Nucleoside-diphosphate kinase (ATP:dGDP), EC 2.7.4.6
   ATP + DGDP ⇌ ADP + DGTP  (cytosol)
   Genes: WP_087724779.1

15. GTP amine hydrolysis (spontaneous)
   GTP + H+ + H2O → Ammonium + XTP  (cytosol)
   Genes: none (spontaneous)

16. Nucleoside triphosphate pyrophosphorylase (xtp), EC 3.6.1.66
   H2O + XTP → H+ + Diphosphate + Xanthosine 5'-phosphate  (cytosol)
   Genes: WP_087724647.1

17. Guanine phosphoribosyltransferase, EC 2.4.2.8
   Guanine + 5-Phospho-alpha-D-ribose 1-diphosphate → GMP + Diphosphate  (cytosol)
   Genes: WP_087724637.1

18. Guanylate kinase (GMP:ATP), EC 2.7.4.8
   ATP + GMP ⇌ ADP + GDP  (cytosol)
   Genes: WP_087723597.1

19. Inosine hydrolase, EC 3.2.2.8
   H2O + Inosine → Hypoxanthine + D-Ribose  (cytosol)
   Genes: WP_087724039.1

20. Hypoxanthine phosphoribosyltransferase (Hypoxanthine), EC 2.4.2.8
   Hypoxanthine + 5-Phospho-alpha-D-ribose 1-diphosphate → IMP + Diphosphate  (cytosol)
   Genes: WP_087724637.1

21. Nucleoside-diphosphate kinase (ATP:GDP), EC 2.7.4.6
   ATP + GDP ⇌ ADP + GTP  (cytosol)
   Genes: WP_087724779.1

22. Nucleoside-diphosphate kinase (ATP:UDP), EC 2.7.4.6
   ATP + UDP ⇌ ADP + UTP  (cytosol)
   Genes: WP_087724779.1

23. Nucleoside-diphosphate kinase (ATP:CDP), EC 2.7.4.6
   ATP + CDP ⇌ ADP + CTP  (cytosol)
   Genes: WP_087724779.1

24. Nicotinate-nucleotide adenylyltransferase, EC 2.7.7.18
   ATP + H+ + Nicotinate D-ribonucleotide ⇌ Deamino-NAD+ + Diphosphate  (cytosol)
   Genes: WP_087724585.1

25. Ribonucleoside-diphosphate reductase (ADP), EC 1.17.4.1
   ADP + Reduced thioredoxin → DADP + H2O + Oxidized thioredoxin  (cytosol)
   Genes: WP_087724050.1 and WP_087725130.1

26. Ribonucleoside-diphosphate reductase (GDP), EC 1.17.4.1
   GDP + Reduced thioredoxin → DGDP + H2O + Oxidized thioredoxin  (cytosol)
   Genes: WP_087724050.1 and WP_087725130.1

27. Ribonucleoside-diphosphate reductase (CDP), EC 1.17.4.1
   CDP + Reduced thioredoxin → DCDP + H2O + Oxidized thioredoxin  (cytosol)
   Genes: WP_087724050.1 and WP_087725130.1

28. Nucleoside-diphosphate kinase (ATP:dCDP), EC 2.7.4.6
   ATP + DCDP ⇌ ADP + DCTP  (cytosol)
   Genes: WP_087724779.1

29. DCTP deaminase, EC 3.5.4.13
   DCTP + H+ + H2O → DUTP + Ammonium  (cytosol)
   Genes: WP_087722593.1

30. Nucleoside-diphosphate kinase (ATP:dUDP), EC 2.7.4.6
   ATP + DUDP ⇌ ADP + DUTP  (cytosol)
   Genes: WP_087724779.1

31. Ribonucleoside-diphosphate reductase (UDP), EC 1.17.4.1
   Reduced thioredoxin + UDP → DUDP + H2O + Oxidized thioredoxin  (cytosol)
   Genes: WP_087724050.1 and WP_087725130.1

32. Uridylate kinase (dUMP), EC 2.7.4.9
   ATP + DUMP ⇌ ADP + DUDP  (cytosol)
   Genes: WP_087724484.1

33. Xanthosine hydrolase, EC 3.2.2.1
   H2O + Xanthosine → D-Ribose + Xanthine  (cytosol)
   Genes: WP_087724039.1

34. Xanthine phosphoribosyltransferase, EC 2.4.2.8
   5-Phospho-alpha-D-ribose 1-diphosphate + Xanthine → Diphosphate + Xanthosine 5'-phosphate  (cytosol)
   Genes: WP_087724637.1

35. DTMP kinase, EC 2.7.4.9
   ATP + DTMP ⇌ ADP + DTDP  (cytosol)
   Genes: WP_087724484.1

36. Nucleoside-diphosphate kinase (ATP:dTDP), EC 2.7.4.6
   ATP + DTDP ⇌ ADP + DTTP  (cytosol)
   Genes: WP_087724779.1

37. 5'-nucleotidase (dTMP), EC 3.1.3.89
   DTMP + H2O → Phosphate + Thymidine  (cytosol)

38. Thymidine kinase (ATP:thymidine), EC 2.7.1.21
   ATP + Thymidine → ADP + DTMP + H+  (cytosol)
   Genes: WP_087724484.1

Genes: WP_087723945.1, WP_087724693.1, WP_087723509.1, WP_087724432.1, WP_087722593.1, WP_087723597.1, WP_087724484.1, WP_087724637.1, WP_087724039.1, WP_087724779.1, WP_087724585.1, WP_087724647.1, WP_087724050.1, WP_087725130.1, WP_087725341.1, WP_087722604.1

Subsystem: Nucleotide Salvage Pathway